Metabolic pathways - Lactobacillus intestinalis (part 2 of 3)
KEGG pathway liq01100
Organism: Lactobacillus intestinalis (Prokaryotes > Bacteria > Bacilli > Lactobacillus)
The steps and any description are KEGG's general ones. This genome's genes are matched to them by orthology.

[Further reactions]
- Crotonoyl-CoA <=> (S)-3-Hydroxybutanoyl-CoA. (S)-3-Hydroxybutanoyl-CoA <=> Crotonoyl-CoA + H2O (R03026, EC 4.2.1.150). Catalysed by short-chain-enoyl-CoA hydratase: KBW87_08560.
- Fumarate <=> (S)-Malate. (S)-Malate <=> Fumarate + H2O (R01082, EC 4.2.1.2). Catalysed by fumarate hydratase, class II: KBW87_03750.
- 2-Hydroxymuconate <=> gamma-Oxalocrotonate (R03966, EC 5.3.2.6). Catalysed by 4-oxalocrotonate tautomerase: KBW87_03160.
- Acetaldehyde <=> Acetyl-CoA. Acetaldehyde + CoA + NAD+ <=> Acetyl-CoA + NADH + H+ (R00228, EC 1.2.1.10). Catalysed by acetaldehyde dehydrogenase / alcohol dehydrogenase: adhE (KBW87_06365).
- 2-Hydroxy-5-methyl-cis,cis-muconate <=> 2-Oxo-5-methyl-cis-muconate (R05389, EC 5.3.2.6). Catalysed by 4-oxalocrotonate tautomerase: KBW87_03160.
- D-Erythrose 4-phosphate + Glycerone phosphate <=> Sedoheptulose 1,7-bisphosphate. Sedoheptulose 1,7-bisphosphate <=> Glycerone phosphate + D-Erythrose 4-phosphate (R01829, EC 4.1.2.13). Catalysed by fructose-bisphosphate aldolase, class II: KBW87_02685.
- Dihydropteroate <=> Dihydrofolate. ATP + Dihydropteroate + L-Glutamate <=> ADP + Orthophosphate + Dihydrofolate (R02237, EC 6.3.2.12, 6.3.2.17). Catalysed by dihydrofolate synthase / folylpolyglutamate synthase: KBW87_04930.
- Dihydrofolate <=> Tetrahydrofolate. Tetrahydrofolate + NAD+ <=> Dihydrofolate + NADH + H+ (R00936, EC 1.5.1.3). Catalysed by dihydrofolate reductase: KBW87_03715.
- Dihydrofolate <=> Tetrahydrofolate. Tetrahydrofolate + NADP+ <=> Dihydrofolate + NADPH + H+ (R00939, EC 1.5.1.3). Catalysed by dihydrofolate reductase: KBW87_03715.
- 5'-Methylthioadenosine <=> 5-Methylthio-D-ribose. 5'-Methylthioadenosine + H2O <=> Adenine + 5-Methylthio-D-ribose (R01401, EC 3.2.2.9). Catalysed by adenosylhomocysteine nucleosidase: KBW87_04800.
- 5-Methylthio-D-ribose <=> S-Methyl-5-thio-D-ribose 1-phosphate. ATP + 5-Methylthio-D-ribose <=> ADP + S-Methyl-5-thio-D-ribose 1-phosphate (R04143, EC 2.7.1.100). Catalysed by 5-methylthioribose kinase: mtnK (KBW87_08670).
- S-Methyl-5-thio-D-ribose 1-phosphate <=> S-Methyl-5-thio-D-ribulose 1-phosphate (R04420, EC 5.3.1.23). Catalysed by methylthioribose-1-phosphate isomerase: KBW87_08675.
- 1-(5'-Phosphoribosyl)-5-amino-4-(N-succinocarboxamide)-imidazole <=> 1-(5'-Phosphoribosyl)-5-amino-4-imidazolecarboxamide. 1-(5'-Phosphoribosyl)-5-amino-4-(N-succinocarboxamide)-imidazole <=> Fumarate + 1-(5'-Phosphoribosyl)-5-amino-4-imidazolecarboxamide (R04559, EC 4.3.2.2). Catalysed by adenylosuccinate lyase: purB.
- 5-Oxopentanoate <=> Glutarate. 5-Oxopentanoate + NAD+ + H2O <=> Glutarate + NADH + H+ (R02401, EC 1.2.1.20). Catalysed by succinate-semialdehyde dehydrogenase / glutarate-semialdehyde dehydrogenase: KBW87_06680.
- D-Glycerate <=> 2-Phospho-D-glycerate. D-Glycerate + ATP <=> 2-Phospho-D-glycerate + ADP (R08572, EC 2.7.1.165). Catalysed by glycerate 2-kinase: KBW87_09270.
- L-Glutamate <=> L-Glutamyl-tRNA(Glu). tRNA(Glu) + L-Glutamate + ATP <=> L-Glutamyl-tRNA(Glu) + Diphosphate + AMP (R05578, EC 6.1.1.24). Catalysed by nondiscriminating glutamyl-tRNA synthetase: KBW87_01725.
- 3-Ketoglutaryl-[acp] methyl ester <=> 3-Hydroxyglutaryl-[acp] methyl ester. 3-Ketoglutaryl-[acp] methyl ester + NADPH + H+ <=> 3-Hydroxyglutaryl-[acp] methyl ester + NADP+ (R10116, EC 1.1.1.100). Catalysed by 3-oxoacyl-[acyl-carrier protein] reductase: KBW87_05750.
- 3-Ketopimeloyl-[acp] methyl ester <=> 3-Hydroxypimeloyl-[acp] methyl ester. 3-Ketopimeloyl-[acp] methyl ester + NADPH + H+ <=> 3-Hydroxypimeloyl-[acp] methyl ester + NADP+ (R10120, EC 1.1.1.100). Catalysed by 3-oxoacyl-[acyl-carrier protein] reductase: KBW87_05750.
- D-Ribulose 1-phosphate <=> Glycerone phosphate. D-Ribulose 1-phosphate <=> Glycerone phosphate + Glycolaldehyde (R12696, EC 4.1.2.17). Catalysed by L-fuculose-phosphate aldolase: KBW87_08680.
- 5-Amino-6-(1-D-ribitylamino)uracil + L-3,4-Dihydroxybutan-2-one 4-phosphate <=> 6,7-Dimethyl-8-(D-ribityl)lumazine. 5-Amino-6-(1-D-ribitylamino)uracil + L-3,4-Dihydroxybutan-2-one 4-phosphate <=> 6,7-Dimethyl-8-(D-ribityl)lumazine + 2 H2O + Orthophosphate (R04457, EC 2.5.1.78). Catalysed by 6,7-dimethyl-8-ribityllumazine synthase: ribH (KBW87_08335).
- Riboflavin <=> FMN. ATP + Riboflavin <=> ADP + FMN (R00549, EC 2.7.1.26). Catalysed by riboflavin kinase / FMN adenylyltransferase: ribF (KBW87_03585).
- FMN <=> FAD. ATP + FMN <=> Diphosphate + FAD (R00161, EC 2.7.7.2). Catalysed by riboflavin kinase / FMN adenylyltransferase: ribF.
- Adenylyl-[sulfur-carrier protein] <=> Thiocarboxy-[sulfur-carrier protein]. [Enzyme]-S-sulfanylcysteine + Adenylyl-[sulfur-carrier protein] + Reduced acceptor <=> AMP + Thiocarboxy-[sulfur-carrier protein] + [Enzyme]-cysteine + Acceptor (R07461, EC 2.8.1.4). Catalysed by tRNA uracil 4-sulfurtransferase: thiI (KBW87_05035).
- 4-Amino-2-methyl-5-(phosphooxymethyl)pyrimidine <=> 4-Amino-5-hydroxymethyl-2-methylpyrimidine diphosphate. ATP + 4-Amino-2-methyl-5-(phosphooxymethyl)pyrimidine <=> ADP + 4-Amino-5-hydroxymethyl-2-methylpyrimidine diphosphate (R04509, EC 2.7.4.7). Catalysed by hydroxymethylpyrimidine/phosphomethylpyrimidine kinase: thiD (KBW87_07590).
- 1,4-Dihydroxy-2-naphthoate + all-trans-Polyprenyl diphosphate <=> Demethylmenaquinol. all-trans-Polyprenyl diphosphate + 1,4-Dihydroxy-2-naphthoate <=> Demethylmenaquinol + Diphosphate + CO2 (R10757, EC 2.5.1.74). Catalysed by 1,4-dihydroxy-2-naphthoate polyprenyltransferase: KBW87_07200, KBW87_09445.
- N-Succinyl-LL-2,6-diaminoheptanedioate <=> LL-2,6-Diaminoheptanedioate. N-Succinyl-LL-2,6-diaminoheptanedioate + H2O <=> Succinate + LL-2,6-Diaminoheptanedioate (R02734, EC 3.5.1.18). Catalysed by succinyl-diaminopimelate desuccinylase: KBW87_08910.
- Nicotinate D-ribonucleotide <=> Deamino-NAD+. ATP + Nicotinate D-ribonucleotide <=> Diphosphate + Deamino-NAD+ (R03005, EC 2.7.7.18). Catalysed by nicotinate-nucleotide adenylyltransferase: KBW87_02860.
- Deamino-NAD+ <=> NAD+. ATP + Deamino-NAD+ + Ammonia <=> AMP + Diphosphate + NAD+ (R00189, EC 6.3.1.5). Catalysed by NAD+ synthase: nadE (KBW87_06165).
- ADP <=> dADP. dADP + Thioredoxin disulfide + H2O <=> Thioredoxin + ADP (R02017, EC 1.17.4.1). Catalysed by ribonucleoside-diphosphate reductase beta chain: KBW87_07160.
- GDP <=> dGDP. dGDP + Thioredoxin disulfide + H2O <=> GDP + Thioredoxin (R02019, EC 1.17.4.1). Catalysed by ribonucleoside-diphosphate reductase beta chain: KBW87_07160.
- CDP <=> dCDP. dCDP + Thioredoxin disulfide + H2O <=> Thioredoxin + CDP (R02024, EC 1.17.4.1). Catalysed by ribonucleoside-diphosphate reductase beta chain: KBW87_07160.
- D-Fructose 6-phosphate <=> D-Mannose 6-phosphate. D-Mannose 6-phosphate <=> D-Fructose 6-phosphate (R00772, EC 5.3.1.8). Catalysed by mannose-6-phosphate isomerase: manA (KBW87_05225).
- D-Glyceraldehyde 3-phosphate + Pyruvate <=> 1-Deoxy-D-xylulose 5-phosphate. Pyruvate + D-Glyceraldehyde 3-phosphate <=> 1-Deoxy-D-xylulose 5-phosphate + CO2 (R05636, EC 2.2.1.7). Catalysed by 1-deoxy-D-xylulose-5-phosphate synthase: KBW87_01760.
- Anthraniloyl-CoA <=> 2-Methylquinolin-4-ol. Anthraniloyl-CoA + 2 Malonyl-CoA <=> 2-Methylquinolin-4-ol + 3 CO2 + 3 CoA (R12049, EC 2.3.1.-). Catalysed by acyl carrier protein: acpP (KBW87_03340).
- Adenosine <=> Inosine. Adenosine + H2O <=> Inosine + Ammonia (R01560, EC 3.5.4.4). Catalysed by adenosine deaminase: KBW87_04220.
- Thiamin monophosphate <=> Thiamine. Thiamin monophosphate + H2O <=> Thiamine + Orthophosphate (R02135, EC 3.1.3.100). Catalysed by ribosome biogenesis GTPase / thiamine phosphate phosphatase: rsgA (KBW87_03295).
- Thiamine <=> Thiamin diphosphate. ATP + Thiamine <=> AMP + Thiamin diphosphate (R00619, EC 2.7.6.2). Catalysed by thiamine pyrophosphokinase: KBW87_03305.
- Ammonia <=> L-Glutamine. ATP + L-Glutamate + Ammonia <=> ADP + Orthophosphate + L-Glutamine (R00253, EC 6.3.1.2). Catalysed by glutamine synthetase: glnA (KBW87_03010).
- Reduced FMN <=> FMN. Reduced FMN + NAD+ <=> FMN + NADH + H+ (R05705, EC 1.5.1.36). Catalysed by flavin reductase (NADH) subunit 1: KBW87_07420; flavin reductase (NADH) subunit 2: KBW87_07415.
- Decaprenol phosphate + UDP-N-acetyl-D-glucosamine <=> GlcNAc-pyrophosphoryldecaprenol. UDP-N-acetyl-D-glucosamine + Decaprenol phosphate <=> UMP + GlcNAc-pyrophosphoryldecaprenol (R12075, EC 2.7.8.35). Catalysed by UDP-GlcNAc:undecaprenyl-phosphate/decaprenyl-phosphate GlcNAc-1-phosphate transferase: KBW87_05635.
- S-Adenosyl-L-methionine <=> S-Adenosyl-L-homocysteine. S-Adenosyl-L-methionine + DNA cytosine <=> S-Adenosyl-L-homocysteine + 5-Methylcytosine in DNA (R04858, EC 2.1.1.37). Catalysed by DNA (cytosine-5)-methyltransferase 1: KBW87_06250.
- 1-Acyl-sn-glycerol 3-phosphate <=> Phosphatidate. Phosphatidate + CoA <=> 1-Acyl-sn-glycerol 3-phosphate + Acyl-CoA (R02241, EC 2.3.1.51). Catalysed by 1-acyl-sn-glycerol-3-phosphate acyltransferase: KBW87_03495.
- 4-Amino-5-hydroxymethyl-2-methylpyrimidine <=> 4-Amino-2-methyl-5-(phosphooxymethyl)pyrimidine. ATP + 4-Amino-5-hydroxymethyl-2-methylpyrimidine <=> ADP + 4-Amino-2-methyl-5-(phosphooxymethyl)pyrimidine (R03471, EC 2.7.1.49). Catalysed by hydroxymethylpyrimidine/phosphomethylpyrimidine kinase: thiD.
- Succinate semialdehyde <=> Succinate. Succinate semialdehyde + NAD+ + H2O <=> Succinate + NADH + H+ (R00713, EC 1.2.1.16). Catalysed by succinate-semialdehyde dehydrogenase / glutarate-semialdehyde dehydrogenase: KBW87_06680.
- Succinate semialdehyde <=> Succinate. Succinate semialdehyde + NADP+ + H2O <=> Succinate + NADPH + H+ (R00714, EC 1.2.1.16, 1.2.1.79). Catalysed by succinate-semialdehyde dehydrogenase / glutarate-semialdehyde dehydrogenase: KBW87_06680.
- D-Glucose 1-phosphate <=> D-Glucose 6-phosphate (R08639, EC 5.4.2.2). Catalysed by phosphoglucomutase: KBW87_05565.
- UDP-N-acetyl-alpha-D-glucosamine <=> UDP-N-acetyl-D-mannosamine (R00420, EC 5.1.3.14). Catalysed by UDP-N-acetylglucosamine 2-epimerase (non-hydrolysing): wecB (KBW87_02575).
- UDP-alpha-D-galactose <=> UDP-alpha-D-galactofuranose (R00505, EC 5.4.99.9). Catalysed by UDP-galactopyranose mutase: glf (KBW87_07045).
- D-Ribose 5-phosphate <=> 5-Phospho-alpha-D-ribose 1-diphosphate. ATP + D-Ribose 5-phosphate <=> AMP + 5-Phospho-alpha-D-ribose 1-diphosphate (R01049, EC 2.7.6.1). Catalysed by ribose-phosphate pyrophosphokinase: KBW87_00605, KBW87_01085.
- 3-Oxostearoyl-[acp] <=> (3R)-3-Hydroxyoctadecanoyl-[acyl-carrier protein]. 3-Oxostearoyl-[acp] + NADPH + H+ <=> (3R)-3-Hydroxyoctadecanoyl-[acyl-carrier protein] + NADP+ (R07763, EC 1.1.1.100). Catalysed by 3-oxoacyl-[acyl-carrier protein] reductase: KBW87_05750.
- CoA <=> Acyl-carrier protein. CoA + Apo-[acyl-carrier protein] <=> Adenosine 3',5'-bisphosphate + Acyl-carrier protein (R01625, EC 2.7.8.7). Catalysed by holo-[acyl-carrier protein] synthase: KBW87_01285.
- Propanoyl-CoA <=> Propanoyl phosphate. Propanoyl-CoA + Orthophosphate <=> Propanoyl phosphate + CoA (R00921, EC 2.3.1.8). Catalysed by phosphate acetyltransferase: pta.
- L-Glutamate <=> L-Glutamine. L-Glutamine + H2O <=> L-Glutamate + Ammonia (R00256, EC 6.3.5.5). Catalysed by carbamoyl-phosphate synthase large subunit: carB, KBW87_04200; carbamoyl-phosphate synthase small subunit: carA, KBW87_04195.
- L-Glutamate <=> D-Glutamate (R00260, EC 5.1.1.3). Catalysed by glutamate racemase: KBW87_02255.
- L-Aspartate <=> D-Aspartate (R00491, EC 5.1.1.13). Catalysed by aspartate racemase: KBW87_07320.
- (S)-Lactate <=> Lactoyl-CoA. Lactoyl-CoA + Propanoate <=> (S)-Lactate + Propanoyl-CoA (R01449, EC 2.8.3.1). Catalysed by propionate CoA-transferase: KBW87_08550.
- Pyruvate <=> Acetyl phosphate. Pyruvate + Orthophosphate + Oxygen <=> Acetyl phosphate + Hydrogen peroxide + CO2 (R00207, EC 1.2.3.3). Catalysed by pyruvate oxidase: spxB (KBW87_08005).
- Acetyl phosphate <=> Acetate. Acetyl phosphate + H2O <=> Acetate + Orthophosphate (R00317, EC 3.6.1.7). Catalysed by acylphosphatase: KBW87_02900.
- Pyruvate <=> (S)-Lactate. (S)-Lactate + NAD+ <=> Pyruvate + NADH + H+ (R00703, EC 1.1.1.27). Catalysed by L-lactate dehydrogenase: KBW87_01300, KBW87_02930, KBW87_03765.
- Pyruvate <=> (R)-Lactate. (R)-Lactate + NAD+ <=> Pyruvate + NADH + H+ (R00704, EC 1.1.1.28). Catalysed by D-lactate dehydrogenase: KBW87_00240.
- D-Alanine <=> D-Alanyl-D-alanine. ATP + 2 D-Alanine <=> ADP + Orthophosphate + D-Alanyl-D-alanine (R01150, EC 6.3.2.4). Catalysed by D-alanine-D-alanine ligase: KBW87_00635.
- D-Alanine <=> O-D-Alanyl-poly(ribitol phosphate). ATP + D-Alanine + Poly(ribitol phosphate) <=> AMP + Diphosphate + O-D-Alanyl-poly(ribitol phosphate) (R02718, EC 6.1.1.13). Catalysed by D-alanine--poly(phosphoribitol) ligase subunit 1: dltA (KBW87_07735); D-alanine--poly(phosphoribitol) ligase subunit 2: dltC (KBW87_07725).
- 3-Sulfino-L-alanine <=> Sulfur dioxide. 3-Sulfino-L-alanine <=> L-Alanine + Sulfur dioxide (R00863, EC 4.1.1.12). Catalysed by aspartate 4-decarboxylase: KBW87_05945.
- L-Cysteine + [Enzyme]-cysteine <=> [Enzyme]-S-sulfanylcysteine. [Enzyme]-cysteine + L-Cysteine <=> [Enzyme]-S-sulfanylcysteine + L-Alanine (R07460, EC 2.8.1.7). Catalysed by cysteine desulfurase: KBW87_05040, KBW87_09240.
- Phosphoenolpyruvate <=> Pyruvate. Nucleoside triphosphate + Pyruvate <=> NDP + Phosphoenolpyruvate (R02320, EC 2.7.1.40). Catalysed by pyruvate kinase: pyk.
- (S)-Malate <=> (S)-Lactate. (S)-Malate <=> (S)-Lactate + CO2 (R11074, EC 4.1.1.101). Catalysed by malolactic enzyme: KBW87_07980.
- GTP <=> Guanosine 3'-diphosphate 5'-triphosphate. ATP + GTP <=> AMP + Guanosine 3'-diphosphate 5'-triphosphate (R00429, EC 2.7.6.5). Catalysed by GTP diphosphokinase / guanosine-3',5'-bis(diphosphate) 3'-diphosphatase: KBW87_03855; GTP pyrophosphokinase: KBW87_05820.
- Guanosine 3'-diphosphate 5'-triphosphate <=> Guanosine 3',5'-bis(diphosphate). Guanosine 3'-diphosphate 5'-triphosphate + H2O <=> Guanosine 3',5'-bis(diphosphate) + Orthophosphate (R03409, EC 3.6.1.11, 3.6.1.40). Catalysed by exopolyphosphatase / guanosine-5'-triphosphate,3'-diphosphate pyrophosphatase: KBW87_09230.
- Guanosine 3',5'-bis(diphosphate) <=> GDP. Guanosine 3',5'-bis(diphosphate) + H2O <=> GDP + Diphosphate (R00336, EC 3.1.7.2). Catalysed by GTP diphosphokinase / guanosine-3',5'-bis(diphosphate) 3'-diphosphatase: KBW87_03855.
- GDP <=> GTP. GTP + Pyruvate <=> GDP + Phosphoenolpyruvate (R00430, EC 2.7.1.40). Catalysed by pyruvate kinase: pyk.
- Guanine <=> GMP. GMP + Diphosphate <=> Guanine + 5-Phospho-alpha-D-ribose 1-diphosphate (R01229, EC 2.4.2.22, 2.4.2.8). Catalysed by hypoxanthine phosphoribosyltransferase: hpt (KBW87_02535), hpt (KBW87_06010); xanthine phosphoribosyltransferase: KBW87_01155.
- Xanthine <=> Xanthosine 5'-phosphate. Xanthosine 5'-phosphate + Diphosphate <=> Xanthine + 5-Phospho-alpha-D-ribose 1-diphosphate (R02142, EC 2.4.2.22, 2.4.2.8). Catalysed by hypoxanthine phosphoribosyltransferase: hpt; xanthine phosphoribosyltransferase: KBW87_01155.
- GTP <=> dGTP. dGTP + Thioredoxin disulfide + H2O <=> GTP + Thioredoxin (R02020, EC 1.17.4.2). Catalysed by ribonucleoside-triphosphate reductase (thioredoxin): nrdJ (KBW87_09305).
- dGTP <=> dGMP. dGTP + H2O <=> dGMP + Diphosphate (R01855, EC 3.6.1.-). Catalysed by XTP/dITP diphosphohydrolase: KBW87_02260.
- GTP <=> dGTP. GTP + Formate <=> dGTP + CO2 + H2O (R11633, EC 1.1.98.6). Catalysed by ribonucleoside-triphosphate reductase (formate): nrdD (KBW87_00730).
- Dihydrofolate <=> Folate. Dihydrofolate + NAD+ <=> Folate + NADH + H+ (R02235, EC 1.5.1.3). Catalysed by dihydrofolate reductase: KBW87_03715.
- Folate <=> Tetrahydrofolate. Tetrahydrofolate + 2 NAD+ <=> Folate + 2 NADH + 2 H+ (R00937, EC 1.5.1.3). Catalysed by dihydrofolate reductase: KBW87_03715.
- Folinic acid <=> 5,10-Methenyltetrahydrofolate. ATP + Folinic acid + H+ <=> ADP + Orthophosphate + 5,10-Methenyltetrahydrofolate (R02301, EC 6.3.3.2). Catalysed by 5-formyltetrahydrofolate cyclo-ligase: KBW87_02980.
- Tetrahydrofolate <=> 10-Formyltetrahydrofolate. L-Methionyl-tRNA + 10-Formyltetrahydrofolate <=> Tetrahydrofolate + N-Formylmethionyl-tRNA (R03940, EC 2.1.2.9). Catalysed by methionyl-tRNA formyltransferase: fmt (KBW87_03275).
- Folate <=> Tetrahydrofolate. Tetrahydrofolate + 2 NADP+ <=> Folate + 2 NADPH + 2 H+ (R00940, EC 1.5.1.3). Catalysed by dihydrofolate reductase: KBW87_03715.
- Dihydrofolate <=> Folate. Dihydrofolate + NADP+ <=> Folate + NADPH + H+ (R02236, EC 1.5.1.3). Catalysed by dihydrofolate reductase: KBW87_03715.
- P1,P4-Bis(5'-adenosyl)tetraphosphate <=> ADP. P1,P4-Bis(5'-adenosyl)tetraphosphate + H2O <=> 2 ADP (R00125, EC 3.6.1.41). Catalysed by bis(5'-nucleosyl)-tetraphosphatase (symmetrical): yqeK (KBW87_02865).
- AMP <=> Adenine. AMP + Diphosphate <=> Adenine + 5-Phospho-alpha-D-ribose 1-diphosphate (R00190, EC 2.4.2.7). Catalysed by adenine phosphoribosyltransferase: KBW87_03635.
- ATP <=> dATP. dATP + Thioredoxin disulfide + H2O <=> ATP + Thioredoxin (R02014, EC 1.17.4.2). Catalysed by ribonucleoside-triphosphate reductase (thioredoxin): nrdJ.
- dATP <=> dADP. dATP + Pyruvate <=> dADP + Phosphoenolpyruvate (R01138, EC 2.7.1.40). Catalysed by pyruvate kinase: pyk.
- dADP <=> dAMP. ATP + dAMP <=> ADP + dADP (R01547, EC 2.7.4.3). Catalysed by adenylate kinase: KBW87_01545.
- Deoxyadenosine <=> Deoxyinosine. Deoxyadenosine + H2O <=> Deoxyinosine + Ammonia (R02556, EC 3.5.4.4). Catalysed by adenosine deaminase: KBW87_04220.
- ATP <=> dATP. ATP + Formate <=> dATP + CO2 + H2O (R11634, EC 1.1.98.6). Catalysed by ribonucleoside-triphosphate reductase (formate): nrdD.
- L-Methionine <=> L-Methionine S-oxide. L-Methionine + Thioredoxin disulfide + H2O <=> L-Methionine S-oxide + Thioredoxin (R02025, EC 1.8.4.14). Catalysed by L-methionine (R)-S-oxide reductase: KBW87_01395.
- 1-(5'-Phosphoribosyl)-5-amino-4-imidazolecarboxamide <=> 5-Amino-4-imidazolecarboxyamide. 1-(5'-Phosphoribosyl)-5-amino-4-imidazolecarboxamide + Diphosphate <=> 5-Amino-4-imidazolecarboxyamide + 5-Phospho-alpha-D-ribose 1-diphosphate (R04378, EC 2.4.2.7). Catalysed by adenine phosphoribosyltransferase: KBW87_03635.
- IMP <=> Hypoxanthine. IMP + Diphosphate <=> Hypoxanthine + 5-Phospho-alpha-D-ribose 1-diphosphate (R01132, EC 2.4.2.8). Catalysed by hypoxanthine phosphoribosyltransferase: hpt.
- IMP <=> GMP. IMP + Ammonia + NADP+ <=> GMP + NADPH + H+ (R01134, EC 1.7.1.7). Catalysed by GMP reductase: KBW87_07635.
- Dimethylallyl diphosphate <=> tRNA containing 6-isopentenyladenosine. Dimethylallyl diphosphate + tRNA adenine <=> Diphosphate + tRNA containing 6-isopentenyladenosine (R01122, EC 2.5.1.75). Catalysed by tRNA dimethylallyltransferase: miaA (KBW87_03000).
- D-Fructose <=> D-Fructose 6-phosphate. ATP + D-Fructose <=> ADP + D-Fructose 6-phosphate (R00760, EC 2.7.1.4). Catalysed by fructokinase: KBW87_00065.
- D-Fructose 1-phosphate <=> Glycerone phosphate. D-Fructose 1-phosphate <=> Glycerone phosphate + D-Glyceraldehyde (R02568, EC 4.1.2.13). Catalysed by fructose-bisphosphate aldolase, class II: KBW87_02685.
- D-Fructose 1-phosphate <=> D-Fructose 1,6-bisphosphate. ATP + D-Fructose 1-phosphate <=> ADP + D-Fructose 1,6-bisphosphate (R13203, EC 2.7.1.56). Catalysed by 1-phosphofructokinase: pfkB (KBW87_07275).
- D-Mannose <=> D-Mannose 6-phosphate. Protein N(pi)-phospho-L-histidine + D-Mannose <=> Protein histidine + D-Mannose 6-phosphate (R02630, EC 2.7.1.191). Catalysed by mannose PTS system EIIAB component: KBW87_06285, KBW87_06400; mannose PTS system EIIC component: KBW87_06280, KBW87_06395; mannose PTS system EIID component: KBW87_06275, KBW87_06390.
- D-Fructose <=> D-Fructose 1-phosphate. Protein N(pi)-phospho-L-histidine + D-Fructose <=> Protein histidine + D-Fructose 1-phosphate (R03232, EC 2.7.1.202). Catalysed by fructose PTS system EIIBC or EIIC component: KBW87_07270.
- alpha-D-Glucose <=> beta-D-Glucose (R01602, EC 5.1.3.3). Catalysed by aldose 1-epimerase: KBW87_03055.
- CMP <=> Cytidine. ATP + Cytidine <=> ADP + CMP (R00513, EC 2.7.1.48). Catalysed by uridine kinase: udk (KBW87_05905).
- CMP <=> Cytidine. UTP + Cytidine <=> UDP + CMP (R00516). Catalysed by uridine kinase: udk.
- CMP <=> Cytidine. GTP + Cytidine <=> GDP + CMP (R00517, EC 2.7.1.48). Catalysed by uridine kinase: udk.
- CMP <=> Cytidine. dATP + Cytidine <=> dADP + CMP (R01548). Catalysed by uridine kinase: udk.
- CMP <=> Cytidine. dGTP + Cytidine <=> dGDP + CMP (R02091). Catalysed by uridine kinase: udk.
- CMP <=> Cytidine. dCTP + Cytidine <=> dCDP + CMP (R02371). Catalysed by uridine kinase: udk.
- CMP <=> Cytidine. dUTP + Cytidine <=> dUDP + CMP (R02372). Catalysed by uridine kinase: udk.
- CDP <=> CMP. ATP + CMP <=> ADP + CDP (R00512, EC 2.7.4.25). Catalysed by CMP/dCMP kinase: KBW87_04365.
- CTP <=> dCTP. dCTP + Thioredoxin disulfide + H2O <=> CTP + Thioredoxin (R02022, EC 1.17.4.2). Catalysed by ribonucleoside-triphosphate reductase (thioredoxin): nrdJ.
- dUTP <=> UTP. dUTP + Thioredoxin disulfide + H2O <=> UTP + Thioredoxin (R02023, EC 1.17.4.2). Catalysed by ribonucleoside-triphosphate reductase (thioredoxin): nrdJ.
- dUDP <=> dUMP. ATP + dUMP <=> ADP + dUDP (R02098, EC 2.7.4.9). Catalysed by dTMP kinase: KBW87_01895.
- dUMP <=> dCMP. dCMP + H2O <=> dUMP + Ammonia (R01663, EC 3.5.4.12). Catalysed by dCMP deaminase: KBW87_01005.
- dUTP <=> UTP. UTP + Formate <=> dUTP + CO2 + H2O (R11635, EC 1.1.98.6). Catalysed by ribonucleoside-triphosphate reductase (formate): nrdD.
- CTP <=> dCTP. CTP + Formate <=> dCTP + CO2 + H2O (R11636, EC 1.1.98.6). Catalysed by ribonucleoside-triphosphate reductase (formate): nrdD.
- L-Serine <=> 5,10-Methylenetetrahydromethanopterin. L-Serine + 5,6,7,8-Tetrahydromethanopterin <=> 5,10-Methylenetetrahydromethanopterin + Glycine + H2O (R09099, EC 2.1.2.1). Catalysed by glycine hydroxymethyltransferase: KBW87_09195.
- alpha-D-Ribose 1-phosphate <=> D-Ribose 5-phosphate (R01057, EC 5.4.2.2). Catalysed by phosphoglucomutase: KBW87_05565.
- UMP <=> Uracil. UMP + Diphosphate <=> Uracil + 5-Phospho-alpha-D-ribose 1-diphosphate (R00966, EC 2.4.2.9). Catalysed by uracil phosphoribosyltransferase: upp (KBW87_05145); pyrimidine operon attenuation protein / uracil phosphoribosyltransferase: pyrR (KBW87_03100), pyrR (KBW87_05955).
- UMP <=> Uridine. UTP + Uridine <=> UDP + UMP (R00967). Catalysed by uridine kinase: udk.
- UMP <=> Uridine. GTP + Uridine <=> GDP + UMP (R00968, EC 2.7.1.48). Catalysed by uridine kinase: udk.
- UMP <=> Uridine. ITP + Uridine <=> IDP + UMP (R00970). Catalysed by uridine kinase: udk.
- UMP <=> Uridine. dGTP + Uridine <=> dGDP + UMP (R01880). Catalysed by uridine kinase: udk.
- UMP <=> Uridine. dTTP + Uridine <=> dTDP + UMP (R02097). Catalysed by uridine kinase: udk.
- UMP <=> Uridine. dCTP + Uridine <=> dCDP + UMP (R02327). Catalysed by uridine kinase: udk.
- UMP <=> Uridine. dUTP + Uridine <=> dUDP + UMP (R02332). Catalysed by uridine kinase: udk.
- Thiamin diphosphate <=> Thiamin monophosphate. Thiamin diphosphate + H2O <=> Thiamin monophosphate + Orthophosphate (R00615, EC 3.6.1.-). Catalysed by ribosome biogenesis GTPase / thiamine phosphate phosphatase: rsgA.
- Thiamin diphosphate <=> Thiamin triphosphate. Thiamin diphosphate + ADP <=> Thiamin triphosphate + AMP (R11319, EC 2.7.4.3). Catalysed by adenylate kinase: KBW87_01545.
- Links Ubiquinol and Ubiquinone. 2 Ubiquinol + Oxygen + 4 H+ <=> 2 Ubiquinone + 2 H2O + 4 H+ (R11325, EC 7.1.1.7). Catalysed by cytochrome bd ubiquinol oxidase subunit I: KBW87_07225; cytochrome bd ubiquinol oxidase subunit II: cydB (KBW87_07220).
- L-Homocysteine <=> L-Methionine. S-Methyl-L-methionine + L-Homocysteine <=> 2 L-Methionine (R11063, EC 2.1.1.10). Catalysed by homocysteine S-methyltransferase: mmuM (KBW87_08280).
- meso-2,6-Diaminoheptanedioate <=> UDP-N-acetylmuramoyl-L-alanyl-gamma-D-glutamyl-meso-2,6-diaminopimelate. ATP + UDP-N-acetylmuramoyl-L-alanyl-D-glutamate + meso-2,6-Diaminoheptanedioate <=> ADP + Orthophosphate + UDP-N-acetylmuramoyl-L-alanyl-gamma-D-glutamyl-meso-2,6-diaminopimelate (R02788, EC 6.3.2.13). Catalysed by UDP-N-acetylmuramoyl-L-alanyl-D-glutamate--2,6-diaminopimelate ligase: KBW87_07325.
- UDP-N-acetylmuramoyl-L-alanyl-gamma-D-glutamyl-meso-2,6-diaminopimelate <=> UDP-N-acetylmuramoyl-L-alanyl-D-glutamyl-6-carboxy-L-lysyl-D-alanyl-D-alanine. ATP + UDP-N-acetylmuramoyl-L-alanyl-gamma-D-glutamyl-meso-2,6-diaminopimelate + D-Alanyl-D-alanine <=> ADP + Orthophosphate + UDP-N-acetylmuramoyl-L-alanyl-D-glutamyl-6-carboxy-L-lysyl-D-alanyl-D-alanine (R04617, EC 6.3.2.10). Catalysed by UDP-N-acetylmuramoyl-tripeptide--D-alanyl-D-alanine ligase: KBW87_01275.
- UDP-N-acetylmuramoyl-L-alanyl-D-glutamyl-6-carboxy-L-lysyl-D-alanyl-D-alanine <=> Undecaprenyl-diphospho-N-acetylmuramoyl-L-alanyl-D-glutamyl-meso-2,6-diaminopimeloyl-D-alanyl-D-alanine. UDP-N-acetylmuramoyl-L-alanyl-D-glutamyl-6-carboxy-L-lysyl-D-alanyl-D-alanine + di-trans,poly-cis-Undecaprenyl phosphate <=> UMP + Undecaprenyl-diphospho-N-acetylmuramoyl-L-alanyl-D-glutamyl-meso-2,6-diaminopimeloyl-D-alanyl-D-alanine (R05630, EC 2.7.8.13). Catalysed by phospho-N-acetylmuramoyl-pentapeptide-transferase: KBW87_04870.
